A KEGG organism pathway
Organism: Pseudomonas tensinigenes (Prokaryotes > Bacteria > other Gammaproteobacteria > Pseudomonas) (part 2 of 10)
Genes are placed on KEGG's reference pathway by orthology. The organism may not use every step.

Reaction sequence 5:
Step 4: 5'-Phosphoribosyl-N-formylglycinamide <=> 2-(Formamido)-N1-(5'-phosphoribosyl)acetamidine. ATP + 5'-Phosphoribosyl-N-formylglycinamide + L-Glutamine + H2O <=> ADP + Orthophosphate + 2-(Formamido)-N1-(5'-phosphoribosyl)acetamidine + L-Glutamate (R04463, EC 6.3.5.3). Catalysed by phosphoribosylformylglycinamidine synthase: purL (HU718_006115).
Step 5: 2-(Formamido)-N1-(5'-phosphoribosyl)acetamidine <=> Aminoimidazole ribotide. ATP + 2-(Formamido)-N1-(5'-phosphoribosyl)acetamidine <=> ADP + Orthophosphate + Aminoimidazole ribotide (R04208, EC 6.3.3.1). Catalysed by phosphoribosylformylglycinamidine cyclo-ligase: purM (HU718_009395).
Step 6: Aminoimidazole ribotide <=> 5-Carboxyamino-1-(5-phospho-D-ribosyl)imidazole. ATP + Aminoimidazole ribotide + HCO3- <=> ADP + Orthophosphate + 5-Carboxyamino-1-(5-phospho-D-ribosyl)imidazole (R07404, EC 6.3.4.18). Catalysed by 5-(carboxyamino)imidazole ribonucleotide synthase: HU718_000560.
Step 7: 5-Carboxyamino-1-(5-phospho-D-ribosyl)imidazole <=> 1-(5-Phospho-D-ribosyl)-5-amino-4-imidazolecarboxylate (R07405, EC 5.4.99.18). Catalysed by 5-(carboxyamino)imidazole ribonucleotide mutase: purE (HU718_000565).
Step 8: 1-(5-Phospho-D-ribosyl)-5-amino-4-imidazolecarboxylate <=> 1-(5'-Phosphoribosyl)-5-amino-4-(N-succinocarboxamide)-imidazole. ATP + 1-(5-Phospho-D-ribosyl)-5-amino-4-imidazolecarboxylate + L-Aspartate <=> ADP + Orthophosphate + 1-(5'-Phosphoribosyl)-5-amino-4-(N-succinocarboxamide)-imidazole (R04591, EC 6.3.2.6). Catalysed by phosphoribosylaminoimidazole-succinocarboxamide synthase: HU718_008040.
Step 9: 1-(5'-Phosphoribosyl)-5-amino-4-(N-succinocarboxamide)-imidazole <=> 1-(5'-Phosphoribosyl)-5-amino-4-imidazolecarboxamide. 1-(5'-Phosphoribosyl)-5-amino-4-(N-succinocarboxamide)-imidazole <=> Fumarate + 1-(5'-Phosphoribosyl)-5-amino-4-imidazolecarboxamide (R04559, EC 4.3.2.2). Catalysed by adenylosuccinate lyase: purB (HU718_019215).
Step 10: 1-(5'-Phosphoribosyl)-5-amino-4-imidazolecarboxamide <=> 1-(5'-Phosphoribosyl)-5-formamido-4-imidazolecarboxamide. 10-Formyltetrahydrofolate + 1-(5'-Phosphoribosyl)-5-amino-4-imidazolecarboxamide <=> Tetrahydrofolate + 1-(5'-Phosphoribosyl)-5-formamido-4-imidazolecarboxamide (R04560, EC 2.1.2.3). Catalysed by phosphoribosylaminoimidazolecarboxamide formyltransferase / IMP cyclohydrolase: purH (HU718_004120).
Step 11: 1-(5'-Phosphoribosyl)-5-formamido-4-imidazolecarboxamide <=> IMP. IMP + H2O <=> 1-(5'-Phosphoribosyl)-5-formamido-4-imidazolecarboxamide (R01127, EC 3.5.4.10). Catalysed by phosphoribosylaminoimidazolecarboxamide formyltransferase / IMP cyclohydrolase: purH.

Reaction sequence 6:
Step 1: beta-D-Glucose 6-phosphate <=> D-Glucono-1,5-lactone 6-phosphate. beta-D-Glucose 6-phosphate + NADP+ <=> D-Glucono-1,5-lactone 6-phosphate + NADPH + H+ (R02736, EC 1.1.1.363, 1.1.1.49). Catalysed by glucose-6-phosphate 1-dehydrogenase: zwf (HU718_015910), zwf (HU718_023620). Alternatively: beta-D-Glucose 6-phosphate + NAD+ <=> D-Glucono-1,5-lactone 6-phosphate + NADH + H+ (R10907, EC 1.1.1.363). Catalysed by glucose-6-phosphate 1-dehydrogenase: zwf.
Step 2: D-Glucono-1,5-lactone 6-phosphate <=> 6-Phospho-D-gluconate. D-Glucono-1,5-lactone 6-phosphate + H2O <=> 6-Phospho-D-gluconate (R02035, EC 3.1.1.31). Catalysed by 6-phosphogluconolactonase: pgl (HU718_023615); 6-phosphogluconolactonase: HU718_013125.
Step 3: 6-Phospho-D-gluconate <=> D-Ribulose 5-phosphate. 6-Phospho-D-gluconate + NADP+ <=> D-Ribulose 5-phosphate + CO2 + NADPH + H+ (R01528, EC 1.1.1.44). Catalysed by 6-phosphogluconate dehydrogenase: gnd (HU718_015915). Alternatively: 6-Phospho-D-gluconate + NAD+ <=> D-Ribulose 5-phosphate + CO2 + NADH + H+ (R10221, EC 1.1.1.343). Catalysed by 6-phosphogluconate dehydrogenase: gnd.
Step 4: D-Ribulose 5-phosphate <=> D-Xylulose 5-phosphate (R01529, EC 5.1.3.1). Catalysed by ribulose-phosphate 3-epimerase: rpe (HU718_027630).
Step 5: From the product of step 3: D-Ribulose 5-phosphate <=> D-Ribose 5-phosphate. D-Ribose 5-phosphate <=> D-Ribulose 5-phosphate (R01056, EC 5.3.1.6). Catalysed by ribose 5-phosphate isomerase A: rpiA (HU718_028950).
Step 6: D-Ribose 5-phosphate + D-Xylulose 5-phosphate <=> Sedoheptulose 7-phosphate + D-Glyceraldehyde 3-phosphate. Sedoheptulose 7-phosphate + D-Glyceraldehyde 3-phosphate <=> D-Ribose 5-phosphate + D-Xylulose 5-phosphate (R01641, EC 2.2.1.1). Catalysed by transketolase: HU718_015295, HU718_015300, tkt (HU718_028365).
Step 7: Sedoheptulose 7-phosphate + D-Glyceraldehyde 3-phosphate <=> D-Erythrose 4-phosphate + D-Fructose 6-phosphate (R08575, EC 2.2.1.2). Catalysed by transaldolase: tal (HU718_020650).
Step 8: D-Erythrose 4-phosphate + D-Xylulose 5-phosphate <=> D-Fructose 6-phosphate + D-Glyceraldehyde 3-phosphate. D-Fructose 6-phosphate + D-Glyceraldehyde 3-phosphate <=> D-Erythrose 4-phosphate + D-Xylulose 5-phosphate (R01067, EC 2.2.1.1). Catalysed by transketolase: HU718_015295, HU718_015300, tkt.
Step 9: D-Fructose 6-phosphate <=> alpha-D-Glucose 6-phosphate. alpha-D-Glucose 6-phosphate <=> D-Fructose 6-phosphate (R13199, EC 5.3.1.9). Catalysed by glucose-6-phosphate isomerase: pgi (HU718_025995).
Step 10: alpha-D-Glucose 6-phosphate <=> beta-D-Glucose 6-phosphate (R02739, EC 5.1.3.15, 5.3.1.9). Catalysed by glucose-6-phosphate 1-epimerase: HU718_000545; glucose-6-phosphate isomerase: pgi.

Reaction sequence 7:
Step 1: Pyruvate <=> (S)-2-Acetolactate. (S)-2-Acetolactate + CO2 <=> 2 Pyruvate (R00226, EC 2.2.1.6). Catalysed by acetolactate synthase I/II/III large subunit: HU718_024160, HU718_025865; acetolactate synthase I/III small subunit: ilvN (HU718_025860).
Step 2: (S)-2-Acetolactate <=> 3-Hydroxy-3-methyl-2-oxobutanoic acid (R05071, EC 1.1.1.86). Catalysed by ketol-acid reductoisomerase: ilvC (HU718_025855).
Step 3: 3-Hydroxy-3-methyl-2-oxobutanoic acid => (R)-2,3-Dihydroxy-3-methylbutanoate. (R)-2,3-Dihydroxy-3-methylbutanoate + NADP+ <=> 3-Hydroxy-3-methyl-2-oxobutanoic acid + NADPH + H+ (R04440, EC 1.1.1.86). Catalysed by ketol-acid reductoisomerase: ilvC.
- Alternative to steps 2-3: (S)-2-Acetolactate => (R)-2,3-Dihydroxy-3-methylbutanoate. (R)-2,3-Dihydroxy-3-methylbutanoate + NADP+ <=> (S)-2-Acetolactate + NADPH + H+ (R04439, EC 1.1.1.86). Catalysed by ketol-acid reductoisomerase: ilvC.
Step 4: (R)-2,3-Dihydroxy-3-methylbutanoate <=> 3-Methyl-2-oxobutanoic acid. (R)-2,3-Dihydroxy-3-methylbutanoate <=> 3-Methyl-2-oxobutanoic acid + H2O (R04441, EC 4.2.1.9). Catalysed by dihydroxy-acid dehydratase: ilvD (HU718_028825).
Step 5: 3-Methyl-2-oxobutanoic acid <=> L-Valine. L-Valine + 2-Oxoglutarate <=> 3-Methyl-2-oxobutanoic acid + L-Glutamate (R01214, EC 2.6.1.42). Catalysed by branched-chain amino acid aminotransferase: HU718_018700.
Step 6: New starting compound: 2-Oxobutanoate <=> (S)-2-Aceto-2-hydroxybutanoate. Pyruvate + 2-Oxobutanoate <=> (S)-2-Aceto-2-hydroxybutanoate + CO2 (R08648, EC 2.2.1.6). Catalysed by acetolactate synthase I/II/III large subunit: HU718_024160, HU718_025865; acetolactate synthase I/III small subunit: ilvN.
Step 7: (S)-2-Aceto-2-hydroxybutanoate <=> (R)-3-Hydroxy-3-methyl-2-oxopentanoate (R05069, EC 1.1.1.86). Catalysed by ketol-acid reductoisomerase: ilvC.
Step 8: (R)-3-Hydroxy-3-methyl-2-oxopentanoate => (R)-2,3-Dihydroxy-3-methylpentanoate. (R)-2,3-Dihydroxy-3-methylpentanoate + NADP+ <=> (R)-3-Hydroxy-3-methyl-2-oxopentanoate + NADPH + H+ (R05068, EC 1.1.1.86). Catalysed by ketol-acid reductoisomerase: ilvC.
Step 9: (R)-2,3-Dihydroxy-3-methylpentanoate <=> (S)-3-Methyl-2-oxopentanoic acid. (R)-2,3-Dihydroxy-3-methylpentanoate <=> (S)-3-Methyl-2-oxopentanoic acid + H2O (R05070, EC 4.2.1.9). Catalysed by dihydroxy-acid dehydratase: ilvD.
Step 10: (S)-3-Methyl-2-oxopentanoic acid <=> L-Isoleucine. L-Isoleucine + 2-Oxoglutarate <=> (S)-3-Methyl-2-oxopentanoic acid + L-Glutamate (R02199, EC 2.6.1.42). Catalysed by branched-chain amino acid aminotransferase: HU718_018700.

Reaction sequence 8:
Step 1: L-Glutamate <=> L-Glutamyl-tRNA(Glu). tRNA(Glu) + L-Glutamate + ATP <=> L-Glutamyl-tRNA(Glu) + Diphosphate + AMP (R05578, EC 6.1.1.17). Catalysed by glutamyl-tRNA synthetase: gltX (HU718_010705).
Step 2: L-Glutamyl-tRNA(Glu) <=> (S)-4-Amino-5-oxopentanoate. L-Glutamyl-tRNA(Glu) + NADPH + H+ <=> (S)-4-Amino-5-oxopentanoate + tRNA(Glu) + NADP+ (R04109, EC 1.2.1.70). Catalysed by glutamyl-tRNA reductase: hemA (HU718_025630).
Step 3: (S)-4-Amino-5-oxopentanoate <=> 5-Aminolevulinate. 5-Aminolevulinate <=> (S)-4-Amino-5-oxopentanoate (R02272, EC 5.4.3.8). Catalysed by glutamate-1-semialdehyde 2,1-aminomutase: HU718_017445, hemL (HU718_026715).
Step 4: 5-Aminolevulinate <=> Porphobilinogen. 2 5-Aminolevulinate <=> Porphobilinogen + 2 H2O (R00036, EC 4.2.1.24). Catalysed by porphobilinogen synthase: hemB (HU718_020120), hemB (HU718_029320).
Step 5: Porphobilinogen <=> Hydroxymethylbilane. 4 Porphobilinogen + H2O <=> Hydroxymethylbilane + 4 Ammonia (R00084, EC 2.5.1.61). Catalysed by hydroxymethylbilane synthase: hemC (HU718_029425).
Step 6: Hydroxymethylbilane <=> Uroporphyrinogen III. Hydroxymethylbilane <=> Uroporphyrinogen III + H2O (R03165, EC 4.2.1.75). Catalysed by uroporphyrinogen-III synthase: HU718_029420.
Step 7: Uroporphyrinogen III <=> Coproporphyrinogen III. Uroporphyrinogen III <=> Coproporphyrinogen III + 4 CO2 (R03197, EC 4.1.1.37). Catalysed by uroporphyrinogen decarboxylase: hemE (HU718_003100).
Step 8: Coproporphyrinogen III <=> Protoporphyrinogen IX. Coproporphyrinogen III + Oxygen <=> Protoporphyrinogen IX + 2 CO2 + 2 H2O (R03220, EC 1.3.3.3). Catalysed by coproporphyrinogen III oxidase: hemF (HU718_001185). Alternatively: Coproporphyrinogen III + 2 S-Adenosyl-L-methionine <=> Protoporphyrinogen IX + 2 CO2 + 2 L-Methionine + 2 5'-Deoxyadenosine (R06895, EC 1.3.98.3). Catalysed by oxygen-independent coproporphyrinogen III oxidase: hemN (HU718_010350).
Step 9: Protoporphyrinogen IX <=> Protoporphyrin. Protoporphyrinogen IX + 3 Acceptor <=> Protoporphyrin + 3 Reduced acceptor (R12605, EC 1.3.99.-). Catalysed by protoporphyrinogen IX oxidase: hemJ (HU718_027550).
Step 10: Protoporphyrin <=> Heme. Protoporphyrin + Fe2+ <=> Heme + 2 H+ (R00310, EC 4.98.1.1). Catalysed by protoporphyrin/coproporphyrin ferrochelatase: hemH (HU718_025535).

Reaction sequence 9:
Step 1: 5-Phospho-alpha-D-ribose 1-diphosphate <=> 1-(5-Phospho-D-ribosyl)-ATP. 1-(5-Phospho-D-ribosyl)-ATP + Diphosphate <=> ATP + 5-Phospho-alpha-D-ribose 1-diphosphate (R01071, EC 2.4.2.17). Catalysed by ATP phosphoribosyltransferase: HU718_005460; ATP phosphoribosyltransferase regulatory subunit: HU718_003670.
Step 2: 1-(5-Phospho-D-ribosyl)-ATP <=> Phosphoribosyl-AMP. 1-(5-Phospho-D-ribosyl)-ATP + H2O <=> Phosphoribosyl-AMP + Diphosphate (R04035, EC 3.6.1.31). Catalysed by phosphoribosyl-ATP pyrophosphohydrolase: HU718_002940.
Step 3: Phosphoribosyl-AMP <=> 5-(5-Phospho-D-ribosylaminoformimino)-1-(5-phosphoribosyl)-imidazole-4-carboxamide. Phosphoribosyl-AMP + H2O <=> 5-(5-Phospho-D-ribosylaminoformimino)-1-(5-phosphoribosyl)-imidazole-4-carboxamide (R04037, EC 3.5.4.19). Catalysed by phosphoribosyl-AMP cyclohydrolase: hisI (HU718_002945).
Step 4: 5-(5-Phospho-D-ribosylaminoformimino)-1-(5-phosphoribosyl)-imidazole-4-carboxamide <=> N-(5'-Phospho-D-1'-ribulosylformimino)-5-amino-1-(5''-phospho-D-ribosyl)-4-imidazolecarboxamide (R04640, EC 5.3.1.16). Catalysed by phosphoribosylformimino-5-aminoimidazole carboxamide ribotide isomerase: hisA (HU718_002670).
Step 5: N-(5'-Phospho-D-1'-ribulosylformimino)-5-amino-1-(5''-phospho-D-ribosyl)-4-imidazolecarboxamide <=> D-erythro-1-(Imidazol-4-yl)glycerol 3-phosphate. N-(5'-Phospho-D-1'-ribulosylformimino)-5-amino-1-(5''-phospho-D-ribosyl)-4-imidazolecarboxamide + L-Glutamine <=> D-erythro-1-(Imidazol-4-yl)glycerol 3-phosphate + 1-(5'-Phosphoribosyl)-5-amino-4-imidazolecarboxamide + L-Glutamate (R04558, EC 4.3.2.10). Catalysed by imidazole glycerol-phosphate synthase subunit HisF: hisF (HU718_002675); imidazole glycerol-phosphate synthase subunit HisH: hisH (HU718_002660).
Step 6: D-erythro-1-(Imidazol-4-yl)glycerol 3-phosphate <=> 3-(Imidazol-4-yl)-2-oxopropyl phosphate. D-erythro-1-(Imidazol-4-yl)glycerol 3-phosphate <=> 3-(Imidazol-4-yl)-2-oxopropyl phosphate + H2O (R03457, EC 4.2.1.19). Catalysed by imidazoleglycerol-phosphate dehydratase: hisB (HU718_002655).
Step 7: 3-(Imidazol-4-yl)-2-oxopropyl phosphate <=> L-Histidinol phosphate. L-Histidinol phosphate + 2-Oxoglutarate <=> 3-(Imidazol-4-yl)-2-oxopropyl phosphate + L-Glutamate (R03243, EC 2.6.1.9). Catalysed by histidinol-phosphate aminotransferase: hisC (HU718_005470), hisC (HU718_021935), HU718_026635.
Step 8: L-Histidinol phosphate <=> L-Histidinol. L-Histidinol phosphate + H2O <=> L-Histidinol + Orthophosphate (R03013, EC 3.1.3.15). Catalysed by histidinol-phosphatase: HU718_009655, HU718_028935.
Step 9: L-Histidinol <=> L-Histidinal. L-Histidinol + NAD+ <=> L-Histidinal + NADH + H+ (R03012, EC 1.1.1.23). Catalysed by histidinol dehydrogenase: hisD (HU718_005465).
Step 10: L-Histidinal <=> L-Histidine. L-Histidinal + H2O + NAD+ <=> L-Histidine + NADH + H+ (R01163, EC 1.1.1.23). Catalysed by histidinol dehydrogenase: hisD.

Reaction sequence 10:
Step 1: L-Aspartate <=> 4-Phospho-L-aspartate. ATP + L-Aspartate <=> ADP + 4-Phospho-L-aspartate (R00480, EC 2.7.2.4). Catalysed by aspartate kinase: HU718_023205.
Step 2: 4-Phospho-L-aspartate <=> L-Aspartate 4-semialdehyde. L-Aspartate 4-semialdehyde + Orthophosphate + NADP+ <=> 4-Phospho-L-aspartate + NADPH + H+ (R02291, EC 1.2.1.11). Catalysed by aspartate-semialdehyde dehydrogenase: asd (HU718_010800).
Step 3: L-Aspartate 4-semialdehyde <=> (2S,4S)-4-Hydroxy-2,3,4,5-tetrahydrodipicolinate. L-Aspartate 4-semialdehyde + Pyruvate <=> (2S,4S)-4-Hydroxy-2,3,4,5-tetrahydrodipicolinate + H2O (R10147, EC 4.3.3.7). Catalysed by 4-hydroxy-tetrahydrodipicolinate synthase: HU718_007705, dapA (HU718_008025), HU718_015410.
Step 4: (2S,4S)-4-Hydroxy-2,3,4,5-tetrahydrodipicolinate <=> 2,3,4,5-Tetrahydrodipicolinate. 2,3,4,5-Tetrahydrodipicolinate + NAD+ + H2O <=> (2S,4S)-4-Hydroxy-2,3,4,5-tetrahydrodipicolinate + NADH + H+ (R04198, EC 1.17.1.8). Catalysed by 4-hydroxy-tetrahydrodipicolinate reductase: dapB (HU718_004925). Alternatively: 2,3,4,5-Tetrahydrodipicolinate + NADP+ + H2O <=> (2S,4S)-4-Hydroxy-2,3,4,5-tetrahydrodipicolinate + NADPH + H+ (R04199, EC 1.17.1.8). Catalysed by 4-hydroxy-tetrahydrodipicolinate reductase: dapB.
Step 5: 2,3,4,5-Tetrahydrodipicolinate <=> N-Succinyl-2-L-amino-6-oxoheptanedioate. Succinyl-CoA + 2,3,4,5-Tetrahydrodipicolinate + H2O <=> CoA + N-Succinyl-2-L-amino-6-oxoheptanedioate (R04365, EC 2.3.1.117). Catalysed by 2,3,4,5-tetrahydropyridine-2,6-dicarboxylate N-succinyltransferase: dapD (HU718_006585).
Step 6: N-Succinyl-2-L-amino-6-oxoheptanedioate <=> N-Succinyl-LL-2,6-diaminoheptanedioate. N-Succinyl-LL-2,6-diaminoheptanedioate + 2-Oxoglutarate <=> N-Succinyl-2-L-amino-6-oxoheptanedioate + L-Glutamate (R04475, EC 2.6.1.17). Catalysed by acetylornithine/N-succinyldiaminopimelate aminotransferase: HU718_025065, HU718_027855; N-succinyldiaminopimelate aminotransferase: dapC (HU718_006610).
Step 7: N-Succinyl-LL-2,6-diaminoheptanedioate <=> LL-2,6-Diaminoheptanedioate. N-Succinyl-LL-2,6-diaminoheptanedioate + H2O <=> Succinate + LL-2,6-Diaminoheptanedioate (R02734, EC 3.5.1.18). Catalysed by succinyl-diaminopimelate desuccinylase: dapE (HU718_006560).
Step 8: LL-2,6-Diaminoheptanedioate <=> meso-2,6-Diaminoheptanedioate (R02735, EC 5.1.1.7). Catalysed by diaminopimelate epimerase: HU718_020300, dapF (HU718_029485).
Step 9: meso-2,6-Diaminoheptanedioate <=> L-Lysine. meso-2,6-Diaminoheptanedioate <=> L-Lysine + CO2 (R00451, EC 4.1.1.20). Catalysed by diaminopimelate decarboxylase: HU718_012870, lysA (HU718_029480).

Reaction sequence 11:
Step 1: Cob(II)yrinate a,c diamide <=> Adenosyl cobyrinate a,c diamide. 2 ATP + 2 Cob(II)yrinate a,c diamide + [Reduced NADPH---hemoprotein reductase] <=> 2 Triphosphate + 2 Adenosyl cobyrinate a,c diamide + [Oxidized NADPH---hemoprotein reductase] (R12184, EC 2.5.1.17). Catalysed by cob(I)alamin adenosyltransferase: HU718_023930; cob(I)alamin adenosyltransferase: cobO (HU718_009435).
Step 2: Adenosyl cobyrinate a,c diamide <=> Adenosyl cobyrinate hexaamide. Adenosyl cobyrinate a,c diamide + 4 L-Glutamine + 4 ATP + 4 H2O <=> Adenosyl cobyrinate hexaamide + 4 L-Glutamate + 4 Orthophosphate + 4 ADP (R05225, EC 6.3.5.10). Catalysed by adenosylcobyric acid synthase: HU718_009460.
Step 3: Adenosyl cobyrinate hexaamide <=> Adenosyl cobinamide. ATP + Adenosyl cobyrinate hexaamide + (R)-1-Aminopropan-2-ol <=> ADP + Orthophosphate + Adenosyl cobinamide (R07302, EC 6.3.1.10). Catalysed by cobalamin biosynthesis protein CobC: cobD (HU718_009455); adenosylcobinamide-phosphate synthase: cbiB (HU718_009450).
Step 4: Adenosyl cobinamide <=> Adenosyl cobinamide phosphate. Adenosyl cobinamide + ATP <=> Adenosyl cobinamide phosphate + ADP (R05221, EC 2.7.1.156). Catalysed by adenosylcobinamide kinase / adenosylcobinamide-phosphate guanylyltransferase: cobU (HU718_009465). Alternatively: Adenosyl cobinamide + GTP <=> Adenosyl cobinamide phosphate + GDP (R06558, EC 2.7.1.156). Catalysed by adenosylcobinamide kinase / adenosylcobinamide-phosphate guanylyltransferase: cobU.
- Alternative to steps 3-4: Adenosyl cobyrinate hexaamide <=> Adenosyl cobinamide phosphate. Adenosyl cobyrinate hexaamide + D-1-Aminopropan-2-ol O-phosphate + ATP <=> Adenosyl cobinamide phosphate + ADP + Orthophosphate (R06529, EC 6.3.1.10). Catalysed by cobalamin biosynthesis protein CobC: cobD; adenosylcobinamide-phosphate synthase: cbiB.
Step 5: Adenosyl cobinamide phosphate <=> Adenosine-GDP-cobinamide. Adenosyl cobinamide phosphate + GTP <=> Adenosine-GDP-cobinamide + Diphosphate (R05222, EC 2.7.7.62). Catalysed by adenosylcobinamide kinase / adenosylcobinamide-phosphate guanylyltransferase: cobU.
Step 6: New starting compound: Dimethylbenzimidazole <=> N1-(5-Phospho-alpha-D-ribosyl)-5,6-dimethylbenzimidazole. Nicotinate D-ribonucleotide + Dimethylbenzimidazole <=> Nicotinate + N1-(5-Phospho-alpha-D-ribosyl)-5,6-dimethylbenzimidazole + H+ (R04148, EC 2.4.2.21). Catalysed by nicotinate-nucleotide--dimethylbenzimidazole phosphoribosyltransferase: cobT (HU718_009470).
Step 7: N1-(5-Phospho-alpha-D-ribosyl)-5,6-dimethylbenzimidazole <=> alpha-Ribazole. N1-(5-Phospho-alpha-D-ribosyl)-5,6-dimethylbenzimidazole + H2O <=> alpha-Ribazole + Orthophosphate (R04594, EC 3.1.3.73). Catalysed by alpha-ribazole phosphatase: HU718_009475.
Step 8: Adenosine-GDP-cobinamide + alpha-Ribazole <=> Cobamide coenzyme. Cobamide coenzyme + GMP <=> Adenosine-GDP-cobinamide + alpha-Ribazole (R05223, EC 2.7.8.26). Catalysed by adenosylcobinamide-GDP ribazoletransferase: HU718_009480.

Reaction sequence 12:
Step 1: Malonyl-[acyl-carrier protein] <=> Malonyl-[acp] methyl ester. S-Adenosyl-L-methionine + Malonyl-[acyl-carrier protein] <=> S-Adenosyl-L-homocysteine + Malonyl-[acp] methyl ester (R09543, EC 2.1.1.197). Catalysed by malonyl-CoA O-methyltransferase: bioC (HU718_027895).
Step 2: Malonyl-[acp] methyl ester <=> 3-Ketoglutaryl-[acp] methyl ester. Malonyl-[acp] methyl ester + Malonyl-[acyl-carrier protein] <=> 3-Ketoglutaryl-[acp] methyl ester + CO2 + Acyl-carrier protein (R10115, EC 2.3.1.179, 2.3.1.41). Catalysed by 3-oxoacyl-[acyl-carrier-protein] synthase I: HU718_003150, fabB; 3-oxoacyl-[acyl-carrier-protein] synthase II: HU718_003135, HU718_004570, fabF.
Step 3: 3-Ketoglutaryl-[acp] methyl ester <=> 3-Hydroxyglutaryl-[acp] methyl ester. 3-Ketoglutaryl-[acp] methyl ester + NADPH + H+ <=> 3-Hydroxyglutaryl-[acp] methyl ester + NADP+ (R10116, EC 1.1.1.100). Catalysed by 3-oxoacyl-[acyl-carrier protein] reductase: HU718_003140, HU718_004330, HU718_004585, HU718_010040, HU718_015505, fabG, HU718_024325.
Step 4: 3-Hydroxyglutaryl-[acp] methyl ester <=> Enoylglutaryl-[acp] methyl ester. 3-Hydroxyglutaryl-[acp] methyl ester <=> Enoylglutaryl-[acp] methyl ester + H2O (R10117, EC 4.2.1.59). Catalysed by 3-hydroxyacyl-[acyl-carrier-protein] dehydratase: fabZ.
Step 5: Enoylglutaryl-[acp] methyl ester <=> Glutaryl-[acp] methyl ester. Enoylglutaryl-[acp] methyl ester + NADPH + H+ <=> Glutaryl-[acp] methyl ester + NADP+ (R10118, EC 1.3.1.10). Catalysed by enoyl-[acyl-carrier protein] reductase I: HU718_018130.
Step 6: Glutaryl-[acp] methyl ester <=> 3-Ketopimeloyl-[acp] methyl ester. Glutaryl-[acp] methyl ester + Malonyl-[acyl-carrier protein] <=> 3-Ketopimeloyl-[acp] methyl ester + CO2 + Acyl-carrier protein (R10119, EC 2.3.1.179, 2.3.1.41). Catalysed by 3-oxoacyl-[acyl-carrier-protein] synthase I: HU718_003150, fabB; 3-oxoacyl-[acyl-carrier-protein] synthase II: HU718_003135, HU718_004570, fabF.
Step 7: 3-Ketopimeloyl-[acp] methyl ester <=> 3-Hydroxypimeloyl-[acp] methyl ester. 3-Ketopimeloyl-[acp] methyl ester + NADPH + H+ <=> 3-Hydroxypimeloyl-[acp] methyl ester + NADP+ (R10120, EC 1.1.1.100). Catalysed by 3-oxoacyl-[acyl-carrier protein] reductase: HU718_003140, HU718_004330, HU718_004585, HU718_010040, HU718_015505, fabG, HU718_024325.
Step 8: 3-Hydroxypimeloyl-[acp] methyl ester <=> Enoylpimeloyl-[acp] methyl ester. 3-Hydroxypimeloyl-[acp] methyl ester <=> Enoylpimeloyl-[acp] methyl ester + H2O (R10121, EC 4.2.1.59). Catalysed by 3-hydroxyacyl-[acyl-carrier-protein] dehydratase: fabZ.
Step 9: Enoylpimeloyl-[acp] methyl ester <=> Pimeloyl-[acyl-carrier protein] methyl ester. Enoylpimeloyl-[acp] methyl ester + NADPH + H+ <=> Pimeloyl-[acyl-carrier protein] methyl ester + NADP+ (R10122, EC 1.3.1.10). Catalysed by enoyl-[acyl-carrier protein] reductase I: HU718_018130.
Step 10: Pimeloyl-[acyl-carrier protein] methyl ester <=> Pimeloyl-[acyl-carrier protein]. Pimeloyl-[acyl-carrier protein] methyl ester + H2O <=> Pimeloyl-[acyl-carrier protein] + Methanol (R09725, EC 3.1.1.85). Catalysed by pimeloyl-[acyl-carrier protein] methyl ester esterase: HU718_027900.

Reaction sequence 13:
Step 1: GTP <=> 2,5-Diamino-6-(5-phospho-D-ribosylamino)pyrimidin-4(3H)-one. GTP + 4 H2O <=> Formate + 2,5-Diamino-6-(5-phospho-D-ribosylamino)pyrimidin-4(3H)-one + 2 Orthophosphate (R00425, EC 3.5.4.25). Catalysed by GTP cyclohydrolase II: ribA (HU718_027030); 3,4-dihydroxy 2-butanone 4-phosphate synthase / GTP cyclohydrolase II: HU718_013040, ribB (HU718_027060).
Step 2: 2,5-Diamino-6-(5-phospho-D-ribosylamino)pyrimidin-4(3H)-one <=> 5-Amino-6-(5'-phosphoribosylamino)uracil. 2,5-Diamino-6-(5-phospho-D-ribosylamino)pyrimidin-4(3H)-one + H2O <=> 5-Amino-6-(5'-phosphoribosylamino)uracil + Ammonia (R03459, EC 3.5.4.26). Catalysed by diaminohydroxyphosphoribosylaminopyrimidine deaminase / 5-amino-6-(5-phosphoribosylamino)uracil reductase: ribD (HU718_027070).
Step 3: 5-Amino-6-(5'-phosphoribosylamino)uracil <=> 5-Amino-6-(5'-phospho-D-ribitylamino)uracil. 5-Amino-6-(5'-phospho-D-ribitylamino)uracil + NADP+ <=> 5-Amino-6-(5'-phosphoribosylamino)uracil + NADPH + H+ (R03458, EC 1.1.1.193). Catalysed by diaminohydroxyphosphoribosylaminopyrimidine deaminase / 5-amino-6-(5-phosphoribosylamino)uracil reductase: ribD.
Step 4: 5-Amino-6-(5'-phospho-D-ribitylamino)uracil <=> 5-Amino-6-(1-D-ribitylamino)uracil. 5-Amino-6-(5'-phospho-D-ribitylamino)uracil + H2O <=> 5-Amino-6-(1-D-ribitylamino)uracil + Orthophosphate (R07280, EC 3.1.3.104). Catalysed by FMN hydrolase / 5-amino-6-(5-phospho-D-ribitylamino)uracil phosphatase: HU718_029500.
Step 5: New starting compound: D-Ribulose 5-phosphate <=> L-3,4-Dihydroxybutan-2-one 4-phosphate. D-Ribulose 5-phosphate <=> L-3,4-Dihydroxybutan-2-one 4-phosphate + Formate (R07281, EC 4.1.99.12). Catalysed by 3,4-dihydroxy 2-butanone 4-phosphate synthase / GTP cyclohydrolase II: HU718_013040, ribB.
Step 6: 5-Amino-6-(1-D-ribitylamino)uracil + L-3,4-Dihydroxybutan-2-one 4-phosphate <=> 6,7-Dimethyl-8-(D-ribityl)lumazine. 5-Amino-6-(1-D-ribitylamino)uracil + L-3,4-Dihydroxybutan-2-one 4-phosphate <=> 6,7-Dimethyl-8-(D-ribityl)lumazine + 2 H2O + Orthophosphate (R04457, EC 2.5.1.78). Catalysed by 6,7-dimethyl-8-ribityllumazine synthase: HU718_023220, ribE (HU718_027055).
Step 7: 6,7-Dimethyl-8-(D-ribityl)lumazine <=> Riboflavin. 2 6,7-Dimethyl-8-(D-ribityl)lumazine <=> Riboflavin + 5-Amino-6-(1-D-ribitylamino)uracil (R00066, EC 2.5.1.9). Catalysed by riboflavin synthase: HU718_027065.
Step 8: Riboflavin <=> FMN. ATP + Riboflavin <=> ADP + FMN (R00549, EC 2.7.1.26). Catalysed by riboflavin kinase / FMN adenylyltransferase: ribF (HU718_026220).
Step 9: FMN <=> FAD. ATP + FMN <=> Diphosphate + FAD (R00161, EC 2.7.7.2). Catalysed by riboflavin kinase / FMN adenylyltransferase: ribF.

Reaction sequence 14 (genes listed for only part of it):
Step 1: L-Methionine <=> S-Adenosyl-L-methionine. Orthophosphate + Diphosphate + S-Adenosyl-L-methionine <=> ATP + L-Methionine + H2O (R00177, EC 2.5.1.6). Catalysed by S-adenosylmethionine synthetase: metK (HU718_028375).
Step 2: S-Adenosyl-L-methionine <=> S-Adenosylmethioninamine. S-Adenosyl-L-methionine + H+ <=> S-Adenosylmethioninamine + CO2 (R00178, EC 4.1.1.50). Catalysed by S-adenosylmethionine decarboxylase: speD (HU718_027580).
Step 3: S-Adenosylmethioninamine <=> 5'-Methylthioadenosine. S-Adenosylmethioninamine + Putrescine <=> 5'-Methylthioadenosine + Spermidine (R01920, EC 2.5.1.16). Catalysed by spermidine synthase: speE (HU718_009925).
Step 4: 5'-Methylthioadenosine <=> 5-Methylthio-D-ribose. Reaction R01401. No gene is listed for this step.
Step 5: 5-Methylthio-D-ribose <=> S-Methyl-5-thio-D-ribose 1-phosphate. Reaction R04143. No gene is listed for this step.
- Alternative to steps 4-5: 5'-Methylthioadenosine <=> S-Methyl-5-thio-D-ribose 1-phosphate. 5'-Methylthioadenosine + Orthophosphate <=> Adenine + S-Methyl-5-thio-D-ribose 1-phosphate (R01402, EC 2.4.2.28). Catalysed by purine-nucleoside/S-methyl-5'-thioadenosine phosphorylase / adenosine deaminase: pgeF (HU718_026130).
Step 6: S-Methyl-5-thio-D-ribose 1-phosphate <=> S-Methyl-5-thio-D-ribulose 1-phosphate (R04420, EC 5.3.1.23). Catalysed by methylthioribose-1-phosphate isomerase: mtnA (HU718_021955).
Step 7: S-Methyl-5-thio-D-ribulose 1-phosphate <=> 2,3-Diketo-5-methylthiopentyl-1-phosphate. S-Methyl-5-thio-D-ribulose 1-phosphate <=> 2,3-Diketo-5-methylthiopentyl-1-phosphate + H2O (R07392, EC 4.2.1.109). Catalysed by methylthioribulose-1-phosphate dehydratase: HU718_009885.
Step 8: 2,3-Diketo-5-methylthiopentyl-1-phosphate <=> 2-Hydroxy-3-keto-5-methylthiopentenyl-1-phosphate. Reaction R07393. No gene is listed for this step.
Step 9: 2-Hydroxy-3-keto-5-methylthiopentenyl-1-phosphate <=> 1,2-Dihydroxy-5-(methylthio)pent-1-en-3-one. Reaction R07394. No gene is listed for this step.
- Alternative to steps 8-9: 2,3-Diketo-5-methylthiopentyl-1-phosphate <=> 1,2-Dihydroxy-5-(methylthio)pent-1-en-3-one. 2,3-Diketo-5-methylthiopentyl-1-phosphate + H2O <=> 1,2-Dihydroxy-5-(methylthio)pent-1-en-3-one + Orthophosphate (R07395, EC 3.1.3.77). Catalysed by enolase-phosphatase E1: mtnC (HU718_009895).
Step 10: 1,2-Dihydroxy-5-(methylthio)pent-1-en-3-one <=> 4-Methylthio-2-oxobutanoic acid. 1,2-Dihydroxy-5-(methylthio)pent-1-en-3-one + Oxygen <=> 4-Methylthio-2-oxobutanoic acid + Formate (R07364, EC 1.13.11.54). Catalysed by 1,2-dihydroxy-3-keto-5-methylthiopentene dioxygenase: HU718_009890.
Step 11: 4-Methylthio-2-oxobutanoic acid <=> L-Methionine. 4-Methylthio-2-oxobutanoic acid + L-Glutamate <=> L-Methionine + 2-Oxoglutarate (R07396, EC 2.6.1.57). Catalysed by aromatic-amino-acid transaminase: HU718_010685.

Reaction sequence 15:
Step 1: L-Leucine <=> 4-Methyl-2-oxopentanoate. L-Leucine + 2-Oxoglutarate <=> 4-Methyl-2-oxopentanoate + L-Glutamate (R01090, EC 2.6.1.42). Catalysed by branched-chain amino acid aminotransferase: HU718_018700.
Step 2: 4-Methyl-2-oxopentanoate + Enzyme N6-(lipoyl)lysine => [Dihydrolipoyllysine-residue (2-methylpropanoyl)transferase] S-(3-methylbutanoyl)dihydrolipoyllysine. 4-Methyl-2-oxopentanoate + Thiamin diphosphate <=> 3-Methyl-1-hydroxybutyl-ThPP + CO2 (R07601, EC 1.2.4.4). Catalysed by 2-oxoisovalerate dehydrogenase E1 component subunit alpha: HU718_018680; 2-oxoisovalerate dehydrogenase E1 component subunit beta: HU718_018685. Then: 3-Methyl-1-hydroxybutyl-ThPP + Enzyme N6-(lipoyl)lysine <=> [Dihydrolipoyllysine-residue (2-methylpropanoyl)transferase] S-(3-methylbutanoyl)dihydrolipoyllysine + Thiamin diphosphate (R07602, EC 1.2.4.4). Catalysed by 2-oxoisovalerate dehydrogenase E1 component subunit alpha: HU718_018680; 2-oxoisovalerate dehydrogenase E1 component subunit beta: HU718_018685.

This pathway is Metabolic pathways - Pseudomonas tensinigenes.
KEGG pathway ptz01100
